AGORA2 Acinetobacter baumannii NIPH 2061: Tyrosine metabolism
Organism: Acinetobacter baumannii NIPH 2061
9 reactions and 14 genes.

1. 5 carboxymethyl 2 hydroxymuconate delta isomerase (5CM2HMUDI), EC 5.3.3.10
   5-Carboxymethyl-2-hydroxymuconate <=> 5-Carboxy-2-oxohept-3-enedioate  (cytosol)
   Genes: F977_RS16395

2. Arogenate dehydrogenase (NAD+) (L_AROND), EC 1.3.1.43
   L-Arogenate + NAD+ <=> CO2 + NADH + L-tyrosine  (cytosol)
   Genes: 1217645.3.2549_23_6.peg

3. Tyrosine Transaminase (TYRTA), EC 2.6.1.1, 2.6.1.5, 2.6.1.57, 2.6.1.9
   2-Oxoglutarate + L-tyrosine <=> 3-(4-hydroxyphenyl)pyruvate + L-glutamate  (cytosol)
   Genes: 1217645.3.104_16.peg or 1217645.3.1555_21.peg or 1217645.3.1570_21.peg or 1217645.3.2224_21.peg or 1217645.3.230_21.peg or 1217645.3.2569_21.peg or 1217645.3.3574_21.peg or 1217645.3.3639_21.peg or 1217645.3.639_20.peg

4. 4-Hydroxyphenylpyruvate:Oxygen Oxidoreductase (34HPPOR), EC 1.13.11.27
   3-(4-hydroxyphenyl)pyruvate + O2 => CO2 + homogentisate  (cytosol)
   Genes: F977_RS22615

5. indolepyruvate ferredoxin oxidoreductase (hydroxyphenylpyvurate) (IOR3), EC 1.2.7.8
   3-(4-hydroxyphenyl)pyruvate + CoA + Oxidized ferredoxin + H+ <=> CO2 + Reduced ferredoxin + 4-Hydroxyphenylacetyl-CoA  (cytosol)

6. phenylacetate-CoA ligase (hydroxyphenylacetate) (PACCOAL2r), EC 6.2.1.-
   4-hydroxyphenylacetate + ATP + CoA <=> AMP + 4-Hydroxyphenylacetyl-CoA + Diphosphate  (cytosol)

7. prephenate dehydrogenase (PPND), EC 1.3.1.12
   NAD+ + Prephenate => 3-(4-hydroxyphenyl)pyruvate + CO2 + NADH  (cytosol)
   Genes: 1217645.3.2549_23_6.peg

8. PrephenateNADP+ oxidoreductase(decarboxylating) (PPND2), EC 1.3.1.13
   NADP+ + Prephenate => 3-(4-hydroxyphenyl)pyruvate + CO2 + NADPH  (cytosol)
   Genes: F977_RS17285

9. Tyramine:Oxygen Oxidoreductase (Deaminating) (Flavin-Containing) (Cytosol) (TYROXDAc), EC 1.4.3.21, 1.4.3.4, 1.4.9.2, 1.4.99.4
   H2O + O2 + Tyramine => (4-hydroxyphenyl)acetaldehyde + Hydrogen peroxide + Ammonium  (cytosol)
   Genes: F977_RS14965